Path2Models BMID000000140214: Riboflavin metabolism
Organism: Sulfurihydrogenibium azorense (strain Az-Fu1 / DSM 15241 / OCM 825)
10 reactions and 11 genes.
The model assigns no subsystems; reactions are grouped by the KEGG pathway of their KEGG reaction, so a group may be only a fragment of its pathway. Arrows are two-way because the pipeline did not curate directions.

1. ATP:FMN adenylyltransferase (MNXR55426_i), EC 2.7.7.2
   H(+) + ATP + flavin mononucleotide <-> diphosphate(3-) + FAD  (intracellular)
   Genes: SULAZ_0167 or MetaCyc_GHRE_165_MONOMER

2. GTP 7,8-8,9-dihydrolase (diphosphate-forming) (MNXR2835_i), EC 3.5.4.25
   3 H2O + GTP <-> 2 H(+) + diphosphate(3-) + formate + 2,5-diamino-4-hydroxy-6-(5-phosphonatoribosylamino)pyrimidine(3-)  (intracellular)
   Genes: SULAZ_0712 or MetaCyc_GHRE_710_MONOMER

3. 2,5-Diamino-6-hydroxy-4-(5-phosphoribosylamino)-pyrimidine 2-aminohydrolase (MNXR1583_i), EC 3.5.4.26
   H(+) + H2O + 2,5-diamino-4-hydroxy-6-(5-phosphonatoribosylamino)pyrimidine(3-) <-> NH4(+) + 5-amino-6-(5-phospho-D-ribosylamino)uracil  (intracellular)
   Genes: SULAZ_1104 or MetaCyc_GHRE_1104_MONOMER

4. 5-amino-6-(5-phosphoribitylamino)uracil:NADP+ 1'-oxidoreductase (MNXR745_i), EC 1.1.1.193
   H(+) + 5-amino-6-(5-phospho-D-ribosylamino)uracil + NADPH <-> 5-amino-6-(5-phospho-D-ribitylamino)uracil + NADP(+)  (intracellular)
   Genes: SULAZ_0079 or SULAZ_1104 or MetaCyc_GHRE_1104_MONOMER

5. R07280 (MNXR4352_i), EC 3.1.3.-
   5-amino-6-(D-ribitylamino)uracil + phosphate <-> 5-amino-6-(5-phospho-D-ribitylamino)uracil + H2O  (intracellular)

6. D-ribulose 5-phosphate formate-lyase (L-3,4-dihydroxybutan-2-one 4-phosphate-forming) (MNXR55201_i), EC 4.1.99.12
   H(+) + 1-deoxy-L-glycero-tetrulose 4-phosphate + formate <-> D-ribulose 5-phosphate(2-)  (intracellular)
   Genes: SULAZ_0712 or MetaCyc_GHRE_710_MONOMER

7. ATP:riboflavin 5'-phosphotransferase (MNXR55877_i), EC 2.7.1.26
   H(+) + flavin mononucleotide + ADP <-> riboflavin + ATP  (intracellular)
   Genes: SULAZ_0167 or MetaCyc_GHRE_165_MONOMER

8. 6,7-Dimethyl-8-(1-D-ribityl)lumazine:6,7-dimethyl-8-(1-D-ribityl)lumazine 2,3-butanediyltransferase (MNXR4584_i), EC 2.5.1.9
   H(+) + riboflavin + 5-amino-6-(D-ribitylamino)uracil <-> H(+) + 2 6,7-dimethyl-8-(1-D-ribityl)lumazine  (intracellular)
   Genes: SULAZ_1437 or MetaCyc_GHRE_1434_MONOMER

9. 5-amino-6-(D-ribitylamino)uracil butanedionetransferase (MNXR55878_i), EC 2.5.1.78, 2.5.1.9
   H(+) + 6,7-dimethyl-8-(1-D-ribityl)lumazine + 2 H2O + phosphate <-> H(+) + 1-deoxy-L-glycero-tetrulose 4-phosphate + 5-amino-6-(D-ribitylamino)uracil  (intracellular)
   Genes: SULAZ_0150 or MetaCyc_GHRE_148_MONOMER

10. CTP:riboflavin 5'-phosphotransferase (MNXR57281_i), EC 2.7.1.161
   H(+) + CDP + flavin mononucleotide <-> riboflavin + CTP(3-)  (intracellular)
   Genes: SULAZ_0167

Genes: SULAZ_0712, MetaCyc_GHRE_710_MONOMER, SULAZ_0167, MetaCyc_GHRE_165_MONOMER, SULAZ_1104, MetaCyc_GHRE_1104_MONOMER, SULAZ_0079, SULAZ_0150, MetaCyc_GHRE_148_MONOMER, SULAZ_1437, MetaCyc_GHRE_1434_MONOMER